One subsystem of AGORA2 Lachnoclostridium nov ERR2230092, a genome-scale metabolic model of Lachnoclostridium nov ERR2230092, version 2.01: 23 reactions and 16 genes.
Reactions are grouped by the subsystem they have in other AGORA2 strains.

reaction | equation | compartment | EC | gene rule | PMID
Cobinamide adenyltransferase | ATP + Cobinamide + H+ ⇌ Adenosyl cobinamide + triphosphate(5-) | cytoplasm | 2.5.1.17 | ERR2230092.contigs.RAST.CDS.1914 or ERR2230092.contigs.RAST.CDS.2043 | -
Adenosyl cobinamide kinase | Adenosyl cobinamide + ATP → Adenosyl cobinamide phosphate + ADP + H+ | cytoplasm | 2.7.1.156 | ERR2230092.contigs.RAST.CDS.1379 | -
Adenosyl cobinamide phosphate guanyltransferase | Adenosyl cobinamide phosphate + GTP + H+ → Adenosine-GDP-cobinamide + Diphosphate | cytoplasm | 2.7.1.156 | ERR2230092.contigs.RAST.CDS.1379 | -
Adenosylcobalamin 5-phosphate synthase | Adenosine-GDP-cobinamide + N1-(alpha-D-ribosyl)-5,6-dimethylbenzimidazole → Adenosylcobalamin + GMP + H+ | cytoplasm | 3.1.3.73 | ERR2230092.contigs.RAST.CDS.1378 | -
Adenosyl cobinamide kinase (GTP) | Adenosyl cobinamide + GTP → Adenosyl cobinamide phosphate + GDP + H+ | cytoplasm | 2.7.1.156 | ERR2230092.contigs.RAST.CDS.1379 | -
NADH cobIIalamin oxidoreductase | 2 Cob(I)alamin + H+ + NAD+ ⇌ 2 Cob(II)alamin + NADH | cytoplasm | 1.16.1.4 | ERR2230092.contigs.RAST.CDS.905 | -
precorrin-8X methylmutase | cobalt-precorrin 8 ⇌ Cobyrinate | cytoplasm | 5.4.1.2 | ERR2230092.contigs.RAST.CDS.2874 | -
Oxygen Independent coproporphyrinogen-III oxidase | 2 S-Adenosyl-L-methionine + Coproporphyrinogen III → 2 CO2 + 2 5-Deoxyadenosine + 2 L-methionine + Protoporphyrinogen IX | cytoplasm | 1.3.99.22 | - | -
cob(I)yrinic acid a,c-diamide adenosyltransferase | ATP + Cob(I)yrinate a,c diamide + H+ → Adenosyl cobyrinate diamide + triphosphate(5-) | cytoplasm | 2.5.1.17 | ERR2230092.contigs.RAST.CDS.1914 or ERR2230092.contigs.RAST.CDS.2043 | -
adenosylcobyric acid synthase (glutamine-hydrolysing) | Adenosyl cobyrinate diamide + 4 ATP + 4 L-glutamine + 4 H2O → adenosyl-cobyric acid + 4 ADP + 4 L-glutamate + 4 H+ + 4 phosphate | cytoplasm | 6.3.5.10 | ERR2230092.contigs.RAST.CDS.2875 | -
adenosylcobinamide-phosphate synthase | adenosyl-cobyric acid + 1-Aminopropan-2-ol + ATP → Adenosyl cobinamide + ADP + H+ + phosphate | cytoplasm | 6.3.1.10 | ERR2230092.contigs.RAST.CDS.2877 | -
adenosylcobinamide-phosphate synthase | adenosyl-cobyric acid + D-1-Aminopropan-2-ol O-phosphate + ATP → Adenosyl cobinamide phosphate + ADP + H+ + phosphate | cytoplasm | 6.3.1.10 | ERR2230092.contigs.RAST.CDS.2877 | -
precorrin-3B C17-methyltransferase | S-Adenosyl-L-methionine + Precorrin 3B → S-Adenosyl-L-homocysteine + 3 H+ + Precorrin 4 | cytoplasm | 2.1.1.131 | ERR2230092.contigs.RAST.CDS.2869 | -
precorrin-4 C11-methyltransferase | S-Adenosyl-L-methionine + Precorrin 4 → S-Adenosyl-L-homocysteine + H+ + Precorrin 5 | cytoplasm | 2.1.1.133 | ERR2230092.contigs.RAST.CDS.2871 | -
precorrin-2 C20-methyltransferase | S-Adenosyl-L-methionine + dihydrosirohydrochlorin → S-Adenosyl-L-homocysteine + H+ + Precorrin 3 A | cytoplasm | 2.1.1.130 | ERR2230092.contigs.RAST.CDS.842 or ERR2230092.contigs.RAST.CDS.2872 | -
precorrin-8X methylmutase | H+ + Precorrin 8 → Hydrogenobyrinate | cytoplasm | 5.4.1.2 | ERR2230092.contigs.RAST.CDS.2874 | -
alpha-ribazole 5-phosphate phosphatase | N1-(5-Phospho-alpha-D-ribosyl)-5,6-dimethylbenzimidazole + H2O → phosphate + N1-(alpha-D-ribosyl)-5,6-dimethylbenzimidazole | cytoplasm | 3.1.3.- | - | -
sirohydrochlorin cobaltochelatase, irreversible | Co2+ + sirohydrochlorin → cobalt-precorrin 2 + H+ | cytoplasm | 4.99.1.3 | ERR2230092.contigs.RAST.CDS.1384 or ERR2230092.contigs.RAST.CDS.1199 or ERR2230092.contigs.RAST.CDS.1200 | -
precorrin-2 C20-methyltransferase | S-Adenosyl-L-methionine + cobalt-precorrin 2 → S-Adenosyl-L-homocysteine + cobalt-precorrin 3 + H+ | cytoplasm | 2.1.1.130 | ERR2230092.contigs.RAST.CDS.842 or ERR2230092.contigs.RAST.CDS.2872 | -
precorrin-3B C17-methyltransferase | S-Adenosyl-L-methionine + cobalt-precorrin 3 → S-Adenosyl-L-homocysteine + cobalt-precorrin 4 | cytoplasm | 2.1.1.131 | ERR2230092.contigs.RAST.CDS.2869 | -
precorrin-4 C11-methyltransferase | S-Adenosyl-L-methionine + cobalt-precorrin 4 → S-Adenosyl-L-homocysteine + cobalt-precorrin 5 + H+ | cytoplasm | 2.1.1.133 | ERR2230092.contigs.RAST.CDS.2871 | -
sirohydrochlorin ferrochelatase | Fe2+ + sirohydrochlorin → 3 H+ + Siroheme | cytoplasm | 2.1.1.107, 1.3.1.76, 4.99.1.4 | ERR2230092.contigs.RAST.CDS.1384 | -
threonine-phosphate decarboxylase | H+ + L-Threonine O-3-phosphate → D-1-Aminopropan-2-ol O-phosphate + CO2 | cytoplasm | 4.1.1.81 | ERR2230092.contigs.RAST.CDS.2876 | -

Subsystem: Vitamin B12 metabolism